Fructose and mannose metabolism in Acinetobacter baumannii Ab11111
Subsystem of AGORA2 Acinetobacter baumannii Ab11111, a genome-scale metabolic model of Acinetobacter baumannii Ab11111, version 2.01. It holds 3 reactions and 4 genes.

- D-Fructose 1-phosphate ⇌ Dihydroxyacetone phosphate + D-Glyceraldehyde in the cytosol. D-Fructose 1-Phosphate D-Glyceraldehyde-3-Phosphate-Lyase (EC 4.1.2.13), encoded by W9G_RS15170.
- D-Mannose 1-phosphate ⇌ D-Mannose 6-phosphate in the cytosol. Phosphomannomutase (EC 5.4.2.8), encoded by W9G_RS19320 or W9G_RS23235.
- D-Mannose 6-phosphate ⇌ D-Fructose 6-phosphate in the cytosol. Mannose-6-Phosphate Isomerase (EC 5.3.1.8), encoded by W9G_RS18905.